Terpenoid backbone biosynthesis in Verminephrobacter eiseniae EF01-2
Subsystem of KBase model GCF_000015565.1, a genome-scale metabolic model of Verminephrobacter eiseniae EF01-2. It holds 12 reactions and 8 genes.
The model file names no subsystems; reactions are grouped by the subsystem or pathway that their identifiers have in BiGG, VMH, KEGG or MetaCyc, so a group may be only a fragment of its pathway.

- NADPH + H+ + 1-Hydroxy-2-methyl-2-butenyl 4-diphosphate => H2O + NADP + DMAPP in the cytosol. dimethyallyl diphosphate:NADP+ oxidoreductase (EC 1.17.1.2), encoded by ispH [VEIS_RS08050].
- Isopentenyldiphosphate + DMAPP => PPi + H+ + Geranyldiphosphate in the cytosol. Dimethylallyl-diphosphate:isopentenyl-diphosphate (EC 2.5.1.1), encoded by VEIS_RS18955 and VEIS_RS15955.
- Isopentenyldiphosphate + Geranyldiphosphate => PPi + H+ + Farnesyldiphosphate in the cytosol. Geranyl-diphosphate:isopentenyl-diphosphate geranyltrans-transferase (EC 2.5.1.10), encoded by VEIS_RS18955 and VEIS_RS15955.
- Isopentenyldiphosphate + Farnesyldiphosphate => PPi + H+ + Geranylgeranyl diphosphate in the cytosol. trans,trans-Farnesyl-diphosphate:isopentenyl-diphosphate farnesyltranstransferase (EC 2.5.1.29), encoded by VEIS_RS18955.
- 8 Isopentenyldiphosphate + Farnesyldiphosphate <=> 8 PPi + 8 H+ + Bactoprenyl diphosphate in the cytosol. Undecaprenyl diphosphate synthase (EC 2.5.1.31), encoded by uppS [VEIS_RS07020].
- NADP + 2-C-methyl-D-erythritol4-phosphate <=> NADPH + H+ + 1-deoxy-D-xylulose5-phosphate in the cytosol. 1-Deoxy-D-xylulose-5-phosphate isomeroreductase (EC 1.1.1.267), encoded by ispC [VEIS_RS07030].
- NADH + H+ + 1-Hydroxy-2-methyl-2-butenyl 4-diphosphate => H2O + NAD + DMAPP in the cytosol. 1-hydroxy-2-methyl-2-(E)-butenyl 4-diphosphate reductase (dmpp) (EC 1.17.1.2), encoded by ispH [VEIS_RS08050].
- NADH + H+ + 1-Hydroxy-2-methyl-2-butenyl 4-diphosphate => H2O + NAD + Isopentenyldiphosphate in the cytosol. isopentenyl-diphosphate:NAD+ oxidoreductase (EC 1.17.1.2), encoded by ispH [VEIS_RS08050].
- CTP + 2-C-methyl-D-erythritol4-phosphate <=> PPi + 4--cytidine5-diphospho-2-C-methyl-D-erythritol in the cytosol. CTP: 2-C-Methyl-D-erythritol 4-phosphate cytidylyltransferase (EC 2.7.7.60), encoded by VEIS_RS21080.
- ATP + 4--cytidine5-diphospho-2-C-methyl-D-erythritol <=> ADP + H+ + 2-phospho-4--cytidine5-diphospho-2-C-methyl-D-erythritol in the cytosol. ATP:4-(Cytidine 5'-diphospho)-2-C-methyl-D-erythritol 2-phosphotransferase (EC 2.7.1.148), encoded by ispE [VEIS_RS04695].
- 2-phospho-4--cytidine5-diphospho-2-C-methyl-D-erythritol <=> CMP + 2-C-methyl-D-erythritol2-4-cyclodiphosphate in the cytosol. 2-Phospho-4-(cytidine 5'-diphospho)-2-C-methyl-D-erythritol CMP-lyase (cyclizing) (EC 4.6.1.12), encoded by ispF [VEIS_RS21085].
- NADPH + H+ + 1-Hydroxy-2-methyl-2-butenyl 4-diphosphate => H2O + NADP + Isopentenyldiphosphate in the cytosol. isopentenyl-diphosphate:NAD(P)+ oxidoreductase (EC 1.17.1.2), encoded by ispH [VEIS_RS08050].